Aromatic amino acid degradation in Rubrobacter xylanophilus DSM 9941
Subsystem of Rubrobacter_xylanophilus_DSM_9941_SEED_model (yw595/SEED), a genome-scale metabolic model of Rubrobacter xylanophilus DSM 9941. It holds 4 reactions and 2 genes.

1. L-Tyrosine carboxy-lyase, EC 4.1.1.25
   H+ + L-Tyrosine -> CO2 + Tyramine  (cytosol)
   Genes: peg.952

2. L-Phenylalanine carboxy-lyase, EC 4.1.1.28
   L-Phenylalanine + H+ -> CO2 + Phenethylamine  (cytosol)
   Genes: peg.952

3. L-Tryptophan decarboxy-lyase, EC 4.1.1.28
   L-Tryptophan + H+ -> CO2 + Tryptamine  (cytosol)
   Genes: peg.952

4. 5-carboxymethyl-2-hydroxymuconic-semialdehyde:NAD+ oxidoreductase, EC 1.2.1.45
   H2O + NAD + 5-Carboxymethyl-2-hydroxymuconic semialdehyde <-> NADH + 2 H+ + 5-Carboxymethyl-2-hydroxymuconate  (cytosol)
   Genes: peg.949